SRR9206183.asm1 (Gibbons-Lab/2021_microbiome_course_data): Membrane Lipid Metabolism
Organism: an organism or community that the file does not name
36 reactions and 15 genes.
The model file names no subsystems; reactions are grouped by the subsystem or pathway that their identifiers have in BiGG, VMH, KEGG or MetaCyc, so a group may be only a fragment of its pathway.

1. Acetyl-CoA carboxylase, EC 6.4.1.2
   Acetyl-CoA + ATP + Bicarbonate -> ADP + H+ + Malonyl CoA + Phosphate  (cytosol)
   Genes: k141_108_23 or k141_108_24 or k141_31_29 or k141_31_30 or k141_84_63 or (k141_108_23 and k141_108_24) or (k141_108_23 and k141_108_25) or (k141_108_23 and k141_130_29) or (k141_108_23 and k141_31_28) or (k141_108_24 and k141_31_29) or (k141_108_23 and k141_108_25 and k141_130_29)

2. Malonyl-CoA-ACP transacylase, EC 2.3.1.-, 2.3.1.0, 2.3.1.39, 2.3.1.85, 2.3.1.86
   Acyl carrier protein + Malonyl CoA <-> Coenzyme A + Malonyl-[acyl-carrier protein]  (cytosol)
   Genes: k141_72_442 or (k141_109_56 and k141_72_442)

3. Acyl-CoA dehydrogenase (hexanoyl-CoA), EC 1.3.99.3
   Flavin adenine dinucleotide oxidized + Hexanoyl-CoA (n-C6:0CoA) <-> Flavin adenine dinucleotide reduced + Trans-Hex-2-enoyl-CoA  (cytosol)
   Genes: k141_34_56

4. 3-hydroxyacyl-CoA dehydratase (3-hydroxyhexanoyl-CoA), EC 4.2.1.17, 4.2.1.74
   (S)-3-Hydroxyhexanoyl-CoA <-> H2O + Trans-Hex-2-enoyl-CoA  (cytosol)
   Genes: k141_147_22

5. Acyl-CoA dehydrogenase (octanoyl-CoA), EC 1.3.3.6, 1.3.8.7, 1.3.8.8, 1.3.99.-, 1.3.99.3
   Flavin adenine dinucleotide oxidized + Octanoyl-CoA (n-C8:0CoA) <-> Flavin adenine dinucleotide reduced + Trans-Oct-2-enoyl-CoA  (cytosol)
   Genes: k141_34_56

6. 3-hydroxyacyl-CoA dehydratase (3-hydroxyoctanoyl-CoA), EC 4.2.1.17, 4.2.1.74
   (S)-3-Hydroxyoctanoyl-CoA <-> H2O + Trans-Oct-2-enoyl-CoA  (cytosol)
   Genes: k141_147_22

7. Acyl-CoA dehydrogenase (decanoyl-CoA), EC 1.3.99.3
   Decanoyl-CoA (n-C10:0CoA) + Flavin adenine dinucleotide oxidized <-> Trans-Dec-2-enoyl-CoA + Flavin adenine dinucleotide reduced  (cytosol)
   Genes: k141_34_56

8. 3-hydroxyacyl-CoA dehydratase (3-hydroxydecanoyl-CoA), EC 4.2.1.17, 4.2.1.74
   (S)-3-Hydroxydecanoyl-CoA <-> Trans-Dec-2-enoyl-CoA + H2O  (cytosol)
   Genes: k141_147_22

9. Acyl-CoA dehydrogenase (dodecanoyl-CoA), EC 1.3.3.6, 1.3.8.7, 1.3.8.8, 1.3.99.-, 1.3.99.3
   Dodecanoyl-CoA (n-C12:0CoA) + Flavin adenine dinucleotide oxidized <-> Trans-Dodec-2-enoyl-CoA + Flavin adenine dinucleotide reduced  (cytosol)
   Genes: k141_34_56

10. 3-hydroxyacyl-CoA dehydratase (3-hydroxydodecanoyl-CoA), EC 4.2.1.17, 4.2.1.74
   (S)-3-Hydroxydodecanoyl-CoA <-> Trans-Dodec-2-enoyl-CoA + H2O  (cytosol)
   Genes: k141_147_22

11. Acyl-CoA dehydrogenase (tetradecanoyl-CoA), EC 1.3.3.6, 1.3.8.7, 1.3.8.8, 1.3.8.9, 1.3.99.-, 1.3.99.3
   Flavin adenine dinucleotide oxidized + Tetradecanoyl-CoA (n-C14:0CoA) <-> Flavin adenine dinucleotide reduced + Trans-Tetradec-2-enoyl-CoA  (cytosol)
   Genes: k141_34_56

12. 3-cis-2-trans-enoyl-CoA isomerase, EC 5.3.3.8
   Tetradecenoyl-CoA (n-C14:1CoA) <-> Trans-Tetradec-2-enoyl-CoA  (cytosol)
   Genes: k141_147_22

13. 3-hydroxyacyl-CoA dehydratase (3-hydroxytetradecanoyl-CoA), EC 4.2.1.17, 4.2.1.74
   (S)-3-Hydroxytetradecanoyl-CoA <-> H2O + Trans-Tetradec-2-enoyl-CoA  (cytosol)
   Genes: k141_147_22

14. Acyl-CoA dehydrogenase (hexadecanoyl-CoA), EC 1.3.3.6, 1.3.8.7, 1.3.8.8, 1.3.8.9, 1.3.99.-, 1.3.99.3
   Flavin adenine dinucleotide oxidized + Palmitoyl-CoA (n-C16:0CoA) <-> Flavin adenine dinucleotide reduced + Trans-Hexadec-2-enoyl-CoA  (cytosol)
   Genes: k141_34_56

15. 3-cis-2-trans-enoyl-CoA isomerase, EC 5.3.3.8
   Hexadecenoyl-CoA (n-C16:1CoA) <-> Trans-Hexadec-2-enoyl-CoA  (cytosol)
   Genes: k141_147_22

16. 3-hydroxyacyl-CoA dehydratase (3-hydroxyhexadecanoyl-CoA), EC 4.2.1.17, 4.2.1.74
   (S)-3-Hydroxyhexadecanoyl-CoA <-> H2O + Trans-Hexadec-2-enoyl-CoA  (cytosol)
   Genes: k141_147_22

17. Acyl-CoA dehydrogenase (octadecanoyl-CoA)
   Flavin adenine dinucleotide oxidized + Stearoyl-CoA (n-C18:0CoA) <-> Flavin adenine dinucleotide reduced + Trans-Octadec-2-enoyl-CoA  (cytosol)
   Genes: k141_34_56

18. 3-cis-2-trans-enoyl-CoA isomerase, EC 5.3.3.8
   Octadecenoyl-CoA (n-C18:1CoA) <-> Trans-Octadec-2-enoyl-CoA  (cytosol)
   Genes: k141_147_22

19. 3-hydroxyacyl-CoA dehydratase (3-hydroxyoctadecanoyl-CoA), EC 4.2.1.134, 4.2.1.17
   (S)-3-Hydroxyoctadecanoyl-CoA <-> H2O + Trans-Octadec-2-enoyl-CoA  (cytosol)
   Genes: k141_147_22

20. 3-hydroxyacyl-CoA dehydratase (3-hydroxybutanoyl-CoA), EC 4.2.1.150, 4.2.1.17, 4.2.1.55
   (S)-3-Hydroxybutanoyl-CoA <-> Crotonoyl-CoA + H2O  (cytosol)
   Genes: k141_147_22

21. Acyl-CoA dehydrogenase (butanoyl-CoA)
   Crotonoyl-CoA + Flavin adenine dinucleotide reduced -> Butanoyl-CoA + Flavin adenine dinucleotide oxidized  (cytosol)
   Genes: k141_34_56 or k141_34_57 or k141_34_58

22. Acetyl-CoA C-acyltransferase (butanoyl-CoA) (r), EC 2.3.1.16, 2.3.1.9
   Acetyl-CoA + Butanoyl-CoA <-> 3-Oxohexanoyl-CoA + Coenzyme A  (cytosol)

23. Acyl-CoA dehydrogenase (butanoyl-CoA), EC 1.3.3.6, 1.3.8.1, 1.3.8.7, 1.3.99.-, 1.3.99.3
   Butanoyl-CoA + Flavin adenine dinucleotide oxidized -> Crotonoyl-CoA + Flavin adenine dinucleotide reduced  (cytosol)
   Genes: k141_34_56

24. 3-hydroxyacyl-CoA dehydrogenase (acetoacetyl-CoA), EC 1.1.1.35
   (S)-3-Hydroxybutanoyl-CoA + Nicotinamide adenine dinucleotide -> Acetoacetyl-CoA + H+ + Nicotinamide adenine dinucleotide - reduced  (cytosol)
   Genes: k141_72_67

25. 3-hydroxyacyl-CoA dehydrogenase (3-oxohexanoyl-CoA), EC 1.1.1.211, 1.1.1.35
   (S)-3-Hydroxyhexanoyl-CoA + Nicotinamide adenine dinucleotide -> 3-Oxohexanoyl-CoA + H+ + Nicotinamide adenine dinucleotide - reduced  (cytosol)
   Genes: k141_72_67

26. 3-hydroxyacyl-CoA dehydrogenase (3-oxooctanoyl-CoA), EC 1.1.1.211, 1.1.1.35
   (S)-3-Hydroxyoctanoyl-CoA + Nicotinamide adenine dinucleotide -> 3-Oxooctanoyl-CoA + H+ + Nicotinamide adenine dinucleotide - reduced  (cytosol)
   Genes: k141_72_67

27. 3-hydroxyacyl-CoA dehydrogenase (3-oxodecanoyl-CoA), EC 1.1.1.211, 1.1.1.35
   (S)-3-Hydroxydecanoyl-CoA + Nicotinamide adenine dinucleotide -> 3-Oxodecanoyl-CoA + H+ + Nicotinamide adenine dinucleotide - reduced  (cytosol)
   Genes: k141_72_67

28. 3-hydroxyacyl-CoA dehydrogenase (3-oxododecanoyl-CoA), EC 1.1.1.211, 1.1.1.35
   (S)-3-Hydroxydodecanoyl-CoA + Nicotinamide adenine dinucleotide -> 3-Oxododecanoyl-CoA + H+ + Nicotinamide adenine dinucleotide - reduced  (cytosol)
   Genes: k141_72_67

29. 3-hydroxyacyl-CoA dehydrogenase (3-oxotetradecanoyl-CoA), EC 1.1.1.211, 1.1.1.35
   (S)-3-Hydroxytetradecanoyl-CoA + Nicotinamide adenine dinucleotide -> 3-Oxotetradecanoyl-CoA + H+ + Nicotinamide adenine dinucleotide - reduced  (cytosol)
   Genes: k141_72_67

30. Acetyl-CoA C-acyltransferase (3-oxovaleryl-CoA)
   Acetyl-CoA + Propanoyl-CoA <-> 3-Ocopentanoyl-CoA + Coenzyme A  (cytosol)

31. 3-hydroxyacyl-CoA dehydrogenase (3-hydroxyacyl-CoA dehydrogenase (3-oxovaleryl-CoA))
   3-Ocopentanoyl-CoA + H+ + Nicotinamide adenine dinucleotide - reduced <-> 3-Hydroxypentoyl-CoA + Nicotinamide adenine dinucleotide  (cytosol)
   Genes: k141_72_67

32. 3-hydroxyacyl-CoA dehydratase (3-hydroxypentanoyl-CoA)
   3-Hydroxypentoyl-CoA <-> H2O + Pent-2-enoyl-CoA  (cytosol)
   Genes: k141_147_22

33. 3-hydroxyacyl-CoA dehydrogenase (3-oxohexadecanoyl-CoA), EC 1.1.1.211, 1.1.1.35
   3-Oxohexadecanoyl-CoA + H+ + Nicotinamide adenine dinucleotide - reduced <-> (S)-3-Hydroxyhexadecanoyl-CoA + Nicotinamide adenine dinucleotide  (cytosol)

34. 3-hydroxyacyl-CoA dehydrogenase (3-oxohexadecanoyl-CoA), EC 1.1.1.211, 1.1.1.35
   (S)-3-Hydroxyhexadecanoyl-CoA + Nicotinamide adenine dinucleotide -> 3-Oxohexadecanoyl-CoA + H+ + Nicotinamide adenine dinucleotide - reduced  (cytosol)
   Genes: k141_72_67

35. 3-hydroxyacyl-CoA dehydrogenase (3-oxooctadecanoyl-CoA), peroxisomal, EC 1.1.1.35
   3-Oxooctadecanoyl-CoA + H+ + Nicotinamide adenine dinucleotide - reduced <-> (S)-3-Hydroxyoctadecanoyl-CoA + Nicotinamide adenine dinucleotide  (cytosol)

36. 3-hydroxyacyl-CoA dehydrogenase (3-oxooctadecanoyl-CoA), EC 1.1.1.35
   (S)-3-Hydroxyoctadecanoyl-CoA + Nicotinamide adenine dinucleotide -> 3-Oxooctadecanoyl-CoA + H+ + Nicotinamide adenine dinucleotide - reduced  (cytosol)
   Genes: k141_147_22

Genes: k141_108_23, k141_108_24, k141_31_29, k141_31_30, k141_84_63, k141_108_25, k141_130_29, k141_31_28, k141_34_56, k141_34_57, k141_34_58, k141_147_22, k141_72_67, k141_72_442, k141_109_56